Citric acid cycle in Acinetobacter baumannii ZWS1219
Subsystem of AGORA2 Acinetobacter baumannii ZWS1219, a genome-scale metabolic model of Acinetobacter baumannii ZWS1219, version 2.01. It holds 19 reactions and 22 genes.

1. succinate dehyrdogenase (SUCD4), EC 1.3.99.1
   FADH2 + Ubiquinone-8 ⇌ FAD + Ubiquinol-8  (cytosol)
   Genes: (B837_RS33465 and B837_RS33460) or B837_RS33475 or B837_RS33470

2. 3-Carboxy-1-hydroxypropyl-ThPP:lipoamide (3CARLPDH), EC 1.2.4.2
   3-Carboxy-1-hydroxypropyl-ThPP + lipoamide ⇌ S-Succinyldihydrolipoamide + Thiamine diphosphate  (cytosol)
   Genes: 1224141.3.2855_13.peg or 1224141.3.2856_12.peg or 1224141.3.2857_11.peg

3. 2-oxoglutarate dehydrogenase (r0163c), EC 1.2.4.2
   2-Oxoglutarate + H+ + Thiamine diphosphate → 3-Carboxy-1-hydroxypropyl-ThPP + CO2  (cytosol)
   Genes: 1224141.3.2855_13.peg or 1224141.3.2856_12.peg or 1224141.3.2857_11.peg

4. aconitase (half-reaction A, Citrate hydro-lyase) (ACONTa), EC 4.2.1.3
   Citrate ⇌ cis-Aconitate + H2O  (cytosol)
   Genes: B837_RS30915 or (B837_RS30915 and B837_RS22380)

5. aconitase (half-reaction B, Isocitrate hydro-lyase) (ACONTb), EC 4.2.1.3
   cis-Aconitate + H2O ⇌ Isocitrate  (cytosol)
   Genes: B837_RS30915 or (B837_RS22380 and B837_RS30915)

6. Isocitrate Dehydrogenase (NADP) (ICDHy), EC 1.1.1.42
   Isocitrate + NADP+ → 2-Oxoglutarate + CO2 + NADPH  (cytosol)
   Genes: 1224141.3.2663_7.peg or 1224141.3.2665_10.peg or 1224141.3.2665_10.peg

7. Isocitrate lyase (ICL), EC 4.1.3.1
   Isocitrate → glyoxylate + Succinate  (cytosol)
   Genes: 1224141.3.1136_41.peg

8. succinate dehydrogenase (SUCD1i)
   FAD + Succinate → FADH2 + Fumarate  (cytosol)

9. fumarate reductase (FRD7), EC 1.3.99.1
   Fumarate + Ubiquinol-8 → Ubiquinone-8 + Succinate  (cytosol)

10. succinate dehydrogenase (irreversible) (SUCDi), EC 1.3.5.2
   Ubiquinone-8 + Succinate → Fumarate + Ubiquinol-8  (cytosol)
   Genes: 1224141.3.2861_33.peg or 1224141.3.2862_29.peg

11. Fumarase (FUM), EC 4.2.1.2
   Fumarate + H2O ⇌ L-malate  (cytosol)
   Genes: 1224141.3.238_36.peg or 1224141.3.546_34.peg

12. (S)-Malate:FAD oxidoreductase, irreversible (MALFADOi)
   FAD + L-malate → FADH2 + Oxaloacetate  (cytosol)
   Genes: B837_RS24605

13. citrate synthase (CS), EC 2.3.3.1, 2.3.3.16, 2.3.3.3
   Acetyl-CoA + H2O + Oxaloacetate → Citrate + CoA + H+  (cytosol)

14. Oxaloacetate synthase, reversible (OAASr), EC 2.3.3.1, 2.3.3.3, 4.1.3.7
   Citrate + CoA + H+ ⇌ Acetyl-CoA + H2O + Oxaloacetate  (cytosol)
   Genes: 1224141.3.2863.peg

15. Malate Dehydrogenase (MDH), EC 1.1.1.299, 1.1.1.37
   L-malate + NAD+ ⇌ H+ + NADH + Oxaloacetate  (cytosol)
   Genes: 1224141.3.3123_38.peg

16. malic enzyme (NAD) (ME1), EC 1.1.1.38
   L-malate + NAD+ → CO2 + NADH + Pyruvate  (cytosol)
   Genes: B837_RS20125

17. succinate dehydrogenase (irreversible) (menaquinone8) (SUCDimq)
   Menaquinone 8 + Succinate → Fumarate + Menaquinol 8  (cytosol)
   Genes: 1224141.3.2861_33.peg or 1224141.3.2862_29.peg

18. succinyl-CoA synthetase (ADP-forming) (SUCOAS), EC 6.2.1.5
   ATP + CoA + Succinate ⇌ ADP + phosphate + Succinyl-CoA  (cytosol)
   Genes: 1224141.3.2853_20.peg or 1224141.3.2854_21.peg

19. succinyl-CoA:enzyme N6-(dihydrolipoyl)lysine S-succinyltransferase, irreversible (r0556ci)
   dihydrolipoamide + Succinyl-CoA → S-Succinyldihydrolipoamide + CoA  (cytosol)
   Genes: 1224141.3.2855_13.peg or 1224141.3.2856_12.peg or 1224141.3.2857_11.peg

Genes: 1224141.3.2855_13.peg, 1224141.3.2856_12.peg, 1224141.3.2857_11.peg, B837_RS30915, B837_RS22380, 1224141.3.238_36.peg, 1224141.3.546_34.peg, 1224141.3.2663_7.peg, 1224141.3.2665_10.peg, 1224141.3.1136_41.peg, B837_RS24605, 1224141.3.3123_38.peg, B837_RS20125, 1224141.3.2863.peg, B837_RS33465, B837_RS33460, B837_RS33475, B837_RS33470, 1224141.3.2861_33.peg, 1224141.3.2862_29.peg, 1224141.3.2853_20.peg, 1224141.3.2854_21.peg